Transport, extracellular in an organism or community that the file does not name
Subsystem of bin9.mdl (vicru93/Community-scale-metabolic-modelling-in-AD), a genome-scale metabolic model of an organism or community that the file does not name. It holds 9 reactions and 14 genes.
The model file names no subsystems; reactions are grouped by the subsystem or pathway that their identifiers have in BiGG, VMH, KEGG or MetaCyc, so a group may be only a fragment of its pathway.

1. potassium irreversible transport via proton symporter, EC 2.A.37.-.-
   H+ [extracellular space] + K+ [extracellular space] <-> H+ [cytosol] + K+ [cytosol]
   Genes: Bifidobacterium_thermacidophilum.CDS.1115_mRNA and Bifidobacterium_thermacidophilum.CDS.1115

2. ARGt2
   L-Arginine [extracellular space] + H+ [extracellular space] <-> L-Arginine [cytosol] + H+ [cytosol]
   Genes: Bifidobacterium_thermacidophilum.CDS.863 and Bifidobacterium_thermacidophilum.CDS.863_mRNA

3. Thiamine transporter
   H+ [extracellular space] + Thiamin [extracellular space] <-> H+ [cytosol] + Thiamin [cytosol]
   Genes: Bifidobacterium_thermacidophilum.CDS.1612_mRNA and Bifidobacterium_thermacidophilum.CDS.1612

4. Proton sodium antiport
   H+ [cytosol] + Na+ [extracellular space] <-> H+ [extracellular space] + Na+ [cytosol]
   Genes: (Bifidobacterium_thermacidophilum.CDS.111_mRNA and Bifidobacterium_thermacidophilum.CDS.111) or (Bifidobacterium_thermacidophilum.CDS.946 and Bifidobacterium_thermacidophilum.CDS.1771_mRNA and Bifidobacterium_thermacidophilum.CDS.946_mRNA and Bifidobacterium_thermacidophilum.CDS.1771)

5. PHEt6, EC 2.A.3.1.-
   L-Phenylalanine [extracellular space] + H+ [extracellular space] <-> L-Phenylalanine [cytosol] + H+ [cytosol]
   Genes: (Bifidobacterium_thermacidophilum.CDS.495 and Bifidobacterium_thermacidophilum.CDS.495_mRNA) or (Bifidobacterium_thermacidophilum.CDS.495 and Bifidobacterium_thermacidophilum.CDS.495_mRNA)

6. pyruvate reversible transport via proton symport
   Pyruvate [extracellular space] + H+ [extracellular space] <-> Pyruvate [cytosol] + H+ [cytosol]

7. Methanol diffusion
   Methanol [extracellular space] <-> Methanol [cytosol]

8. h2s transport (periplasm)
   H2S [cytosol] <-> H2S [extracellular space]

9. sulfite transport via diffusion (extracellular to periplasm)
   Sulfite [cytosol] <-> Sulfite [extracellular space]

Genes: Bifidobacterium_thermacidophilum.CDS.1115_mRNA, Bifidobacterium_thermacidophilum.CDS.1115, Bifidobacterium_thermacidophilum.CDS.863, Bifidobacterium_thermacidophilum.CDS.863_mRNA, Bifidobacterium_thermacidophilum.CDS.1612_mRNA, Bifidobacterium_thermacidophilum.CDS.1612, Bifidobacterium_thermacidophilum.CDS.111_mRNA, Bifidobacterium_thermacidophilum.CDS.111, Bifidobacterium_thermacidophilum.CDS.946, Bifidobacterium_thermacidophilum.CDS.1771_mRNA, Bifidobacterium_thermacidophilum.CDS.946_mRNA, Bifidobacterium_thermacidophilum.CDS.1771, Bifidobacterium_thermacidophilum.CDS.495, Bifidobacterium_thermacidophilum.CDS.495_mRNA